prostaglandin biosynthesis in Homo sapiens
Subsystem of batch_ecHMR2 (SysBioChalmers/EnzymeConstrained_humanModels), a genome-scale metabolic model of Homo sapiens. It holds 106 reactions and 48 genes.

- arachidonate + 2 O2 -> prostaglandin G2 in the endoplasmic reticulum. Prostaglandin-Endoperoxide Synthase, encoded by PTGS2 or PTGS1.
- 2 H+ + prostaglandin G2 -> H2O + prostaglandin H2 in the endoplasmic reticulum. Prostaglandin-Endoperoxide Synthase, encoded by PTGS2 or PTGS1.
- prostaglandin H2 -> prostaglandin E2 in the cytosol. HMR_1312, encoded by PTGES3 or PTGES2 or PTGES.
- prostaglandin E2 -> H2O + prostaglandin A2 in the cytosol. (reversible), encoded by RPP14 or SCARF2.
- H2O + prostaglandin A2 -> prostaglandin E2 in the cytosol. HMR 1321, encoded by RPP14 or SCARF2.
- prostaglandin E2 -> H2O + prostaglandin B2 in the cytosol. (reversible), no gene assigned.
- prostaglandin B2 -> prostaglandin C2 in the cytosol. HMR_1323, no gene assigned.
- prostaglandin C2 -> prostaglandin A2 in the cytosol. (reversible), no gene assigned.
- prostaglandin A2 -> prostaglandin C2 in the cytosol. HMR_1322, no gene assigned.
- prostaglandin C2 -> prostaglandin B2 in the cytosol. (reversible), no gene assigned.
- H2O + prostaglandin B2 -> prostaglandin E2 in the cytosol. HMR_1324, no gene assigned.
- glycerol + prostaglandin E2 -> H2O + prostaglandin-PGE2-glyceryl ester in the cytosol. (reversible), no gene assigned.
- H2O + prostaglandin-PGE2-glyceryl ester -> glycerol + prostaglandin E2 in the cytosol. HMR_1341, no gene assigned.
- glycerol + prostaglandin E2 -> H2O + prostaglandin-PGE2-1-glyceryl ester in the cytosol. (reversible), no gene assigned.
- H2O + prostaglandin-PGE2-1-glyceryl ester -> glycerol + prostaglandin E2 in the cytosol. HMR_1342, no gene assigned.
- glycerol + prostaglandin E2 -> H2O + prostaglandin-PGE2-3-glyceryl ester in the cytosol. (reversible), no gene assigned.
- H2O + prostaglandin-PGE2-3-glyceryl ester -> glycerol + prostaglandin E2 in the cytosol. HMR_1343, no gene assigned.
- prostaglandin-PGE2-glyceryl ester -> H2O + prostaglandin-PGB2-glyceryl ester in the cytosol. (reversible), no gene assigned.
- H2O + prostaglandin-PGB2-glyceryl ester -> prostaglandin-PGE2-glyceryl ester in the cytosol. HMR_1345, no gene assigned.
- GSH + prostaglandin A2 -> S-(PGA2)-glutathione in the cytosol. HMR_1370, encoded by MGST1 or GSTO2 or GSTP1 or MGST2 or GSTT2 or GSTZ1 or GSTT2B or GSTM1 or GSTM5 or GSTM3 or MGST3 or PTGES or GSTO1 or HPGDS or GSTM4 or GSTA4 or GSTA3 or GSTA5 or ENSG00000184674 or GSTK1 or GSTM2 or GSTA1 or GSTA2.
- S-(PGA2)-glutathione -> GSH + prostaglandin A2 in the cytosol. (reversible), encoded by MGST1 or GSTO2 or GSTP1 or MGST2 or GSTT2 or GSTZ1 or GSTT2B or GSTM1 or GSTM5 or GSTM3 or MGST3 or PTGES or GSTO1 or HPGDS or GSTM4 or GSTA4 or GSTA3 or GSTA5 or ENSG00000184674 or GSTK1 or GSTM2 or GSTA1 or GSTA2.
- GSH + prostaglandin J2 -> S-(PGJ2)-glutathione in the cytosol. HMR_1367, encoded by MGST1 or GSTO2 or GSTP1 or MGST2 or GSTT2 or GSTZ1 or GSTT2B or GSTM1 or GSTM5 or GSTM3 or MGST3 or PTGES or GSTO1 or HPGDS or GSTM4 or GSTA4 or GSTA3 or GSTA5 or ENSG00000184674 or AKR1C3 or ENSG00000196326 or GSTK1 or GSTM2 or GSTA1 or GSTA2.
- S-(PGJ2)-glutathione -> GSH + prostaglandin J2 in the cytosol. (reversible), encoded by MGST1 or GSTO2 or GSTP1 or MGST2 or GSTT2 or GSTZ1 or GSTT2B or GSTM1 or GSTM5 or GSTM3 or MGST3 or PTGES or GSTO1 or HPGDS or GSTM4 or GSTA4 or GSTA3 or GSTA5 or ENSG00000184674 or AKR1C3 or ENSG00000196326 or GSTK1 or GSTM2 or GSTA1 or GSTA2.
- delta-12-prostaglandin J2 + GSH -> S-(9-deoxy-delta9,12-PGD2)-glutathione in the cytosol. HMR_1379, encoded by MGST1 or GSTO2 or GSTP1 or MGST2 or GSTT2 or GSTZ1 or GSTT2B or GSTM1 or GSTM5 or GSTM3 or MGST3 or PTGES or GSTO1 or HPGDS or GSTM4 or GSTA4 or GSTA3 or GSTA5 or ENSG00000184674 or GSTK1 or GSTM2 or GSTA1 or GSTA2.
- S-(9-deoxy-delta9,12-PGD2)-glutathione -> delta-12-prostaglandin J2 + GSH in the cytosol. (reversible), encoded by MGST1 or GSTO2 or GSTP1 or MGST2 or GSTT2 or GSTZ1 or GSTT2B or GSTM1 or GSTM5 or GSTM3 or MGST3 or PTGES or GSTO1 or HPGDS or GSTM4 or GSTA4 or GSTA3 or GSTA5 or ENSG00000184674 or GSTK1 or GSTM2 or GSTA1 or GSTA2.
- delta-12-prostaglandin J2 -> prostaglandin J2 in the cytosol. HMR 1373, no gene assigned.
- H2O + prostaglandin J2 -> prostaglandin D2 in the cytosol. HMR 1332, no gene assigned.
- prostaglandin D2 -> H2O + prostaglandin J2 in the cytosol. (reversible), no gene assigned.
- prostaglandin J2 -> delta-12-prostaglandin J2 in the cytosol. (reversible), no gene assigned.
- delta-12-prostaglandin J2 -> 15-deoxy-delta-12,14-PGJ2 + H2O in the cytosol. (reversible), no gene assigned.
- 15-deoxy-delta-12,14-PGJ2 + H2O -> delta-12-prostaglandin J2 in the cytosol. HMR_1374, no gene assigned.
- delta-12-prostaglandin J2 -> 15-deoxy-prostaglandin J2 + H2O in the cytosol. (reversible), no gene assigned.
- 15-deoxy-prostaglandin J2 + H2O -> prostaglandin J2 in the cytosol. HMR_1375, no gene assigned.
- prostaglandin J2 -> 15-deoxy-prostaglandin J2 + H2O in the cytosol. (reversible), no gene assigned.
- 15-deoxy-prostaglandin J2 + H2O -> delta-12-prostaglandin J2 in the cytosol. HMR_1376, no gene assigned.
- prostaglandin D2 -> 15-deoxy-PGD2 + H2O in the cytosol. (reversible), no gene assigned.
- 15-deoxy-PGD2 + H2O -> prostaglandin D2 in the cytosol. HMR_1334, no gene assigned.
- NADP+ + prostaglandin D2 -> 15-dehydro-prostaglandin D2 + H+ + NADPH in the cytosol. (reversible), no gene assigned.
- 15-dehydro-prostaglandin D2 + H+ + NADPH -> NADP+ + prostaglandin D2 in the cytosol. HMR_1336, no gene assigned.
- prostaglandin D2 -> 15-deoxy-delta-12,14-PGD2 + H2O in the cytosol. (reversible), no gene assigned.
- 15-deoxy-delta-12,14-PGD2 + H2O -> prostaglandin D2 in the cytosol. HMR_1338, no gene assigned.
- 2 H+ + prostaglandin D2 -> 9-deoxy-delta12-PGD2 + H2O in the cytosol. (reversible), no gene assigned.
- 9-deoxy-delta12-PGD2 + H2O -> 2 H+ + prostaglandin D2 in the cytosol. HMR_1383, no gene assigned.
- 9-deoxy-delta12-PGD2 + GSH -> S-(9-deoxy-delta12-PGD2)-glutathione in the cytosol. HMR_1384, encoded by MGST1 or GSTO2 or GSTP1 or MGST2 or GSTT2 or GSTZ1 or GSTT2B or GSTM1 or GSTM5 or GSTM3 or MGST3 or PTGES or GSTO1 or HPGDS or GSTM4 or GSTA4 or GSTA3 or GSTA5 or ENSG00000184674 or GSTK1 or GSTM2 or GSTA1 or GSTA2.
- S-(9-deoxy-delta12-PGD2)-glutathione -> 9-deoxy-delta12-PGD2 + GSH in the cytosol. (reversible), encoded by MGST1 or GSTO2 or GSTP1 or MGST2 or GSTT2 or GSTZ1 or GSTT2B or GSTM1 or GSTM5 or GSTM3 or MGST3 or PTGES or GSTO1 or HPGDS or GSTM4 or GSTA4 or GSTA3 or GSTA5 or ENSG00000184674 or GSTK1 or GSTM2 or GSTA1 or GSTA2.
- GSH + prostaglandin A1 -> S-(PGA1)-glutathione in the cytosol. HMR_1398, encoded by MGST1 or GSTO2 or GSTP1 or MGST2 or GSTT2 or GSTZ1 or GSTT2B or GSTM1 or GSTM5 or GSTM3 or MGST3 or PTGES or GSTO1 or HPGDS or GSTM4 or GSTA4 or GSTA3 or GSTA5 or ENSG00000184674 or GSTK1 or GSTM2 or GSTA1 or GSTA2.
- S-(PGA1)-glutathione -> GSH + prostaglandin A1 in the cytosol. (reversible), encoded by MGST1 or GSTO2 or GSTP1 or MGST2 or GSTT2 or GSTZ1 or GSTT2B or GSTM1 or GSTM5 or GSTM3 or MGST3 or PTGES or GSTO1 or HPGDS or GSTM4 or GSTA4 or GSTA3 or GSTA5 or ENSG00000184674 or GSTK1 or GSTM2 or GSTA1 or GSTA2.
- H2O + prostaglandin A1 -> prostaglandin E1 in the cytosol. HMR_1395, encoded by RPP14 or SCARF2.
- prostaglandin E1 -> prostaglandin H1 in the cytosol. HMR_1394, encoded by PTGES3 or PTGES2 or PTGES.
- prostaglandin H1 -> prostaglandin E1 in the cytosol. (reversible), encoded by PTGES3 or PTGES2 or PTGES.
- prostaglandin E1 -> H2O + prostaglandin A1 in the cytosol. (reversible), encoded by RPP14 or SCARF2.
- prostaglandin A1 -> prostaglandin C1 in the cytosol. HMR_1401, no gene assigned.
- prostaglandin C1 -> prostaglandin A1 in the cytosol. (reversible), no gene assigned.
- prostaglandin C1 -> prostaglandin B1 in the cytosol. (reversible), no gene assigned.
- prostaglandin B1 -> prostaglandin C1 in the cytosol. HMR_1402, no gene assigned.
- 15-dehydro-prostaglandin D2 + 2 H+ -> 13,14-dihydro-15-keto-PGD2 in the cytosol. (reversible), no gene assigned.
- 13,14-dihydro-15-keto-PGD2 -> 15-dehydro-prostaglandin D2 + 2 H+ in the cytosol. HMR_1337, no gene assigned.
- prostaglandin H2 -> prostaglandin D2 in the cytosol. HMR_1330, encoded by PTGDS or HPGDS.
- dihomo-gamma-linolenate + 2 O2 -> 15-HpETrE in the cytosol. Arachidonate 15-Lipoxygenase, encoded by ALOX15 or ALOX15B.
- 15-HpETrE + 2 H+ -> 15(S)-HETrE + H2O in the cytosol. (reversible), no gene assigned.
- 15(S)-HETrE + H2O -> 15-HpETrE + 2 H+ in the cytosol. HMR_1389, no gene assigned.
- dihomo-gamma-linolenate + 2 O2 -> prostaglandin G1 in the cytosol. Prostaglandin-Endoperoxide Synthase, encoded by PTGS2 or PTGS1.
- dihomo-gamma-linolenate + 2 O2 -> prostaglandin G1 in the endoplasmic reticulum. HMR_1391, encoded by PTGS2 or PTGS1.
- 2 H+ + prostaglandin G1 -> H2O + prostaglandin H1 in the endoplasmic reticulum. HMR_1393, encoded by PTGS2 or PTGS1.
- H2O + prostaglandin H1 -> 2 H+ + prostaglandin G1 in the endoplasmic reticulum. (reversible), encoded by PTGS2 or PTGS1.
- 6-oxo-prostaglandin F1alpha -> H2O + prostaglandin I2 in the endoplasmic reticulum. HMR_1310, no gene assigned.
- H2O + prostaglandin I2 -> 6-oxo-prostaglandin F1alpha in the endoplasmic reticulum. (reversible), no gene assigned.
- H2O + thromboxane A2 -> thromboxane B2 in the endoplasmic reticulum. HMR 1315, no gene assigned.
- thromboxane B2 -> H2O + thromboxane A2 in the endoplasmic reticulum. (reversible), no gene assigned.
- 11-dehydro-thromboxane B2 + H+ + NADH -> NAD+ + thromboxane B2 in the cytosol. HMR 1317, no gene assigned.
- NAD+ + thromboxane B2 -> 11-dehydro-thromboxane B2 + H+ + NADH in the cytosol. (reversible), no gene assigned.
- 6-oxo-prostaglandin F1alpha -> H2O + prostaglandin I2 in the cytosol. HMR 1318, no gene assigned.
- H2O + prostaglandin I2 -> 6-oxo-prostaglandin F1alpha in the cytosol. (reversible), no gene assigned.
- 6-oxo-prostaglandin F1alpha + H+ + NADH -> NAD+ + prostaglandin F1alpha in the cytosol. HMR_1320, no gene assigned.
- NAD+ + prostaglandin F1alpha -> 6-oxo-prostaglandin F1alpha + H+ + NADH in the cytosol. (reversible), no gene assigned.
- 6-oxo-prostaglandin F1alpha + H2O2 -> 6-oxo-prostaglandin E1 + 2 H+ + H2O in the cytosol. (reversible), no gene assigned.
- 6-oxo-prostaglandin E1 + 2 H+ + H2O -> 6-oxo-prostaglandin F1alpha + H2O2 in the cytosol. HMR_1319, no gene assigned.
- NADP+ + prostaglandin F2alpha -> H+ + NADPH + prostaglandin E2 in the cytosol. HMR_1327, encoded by DHRS4 or CBR1 or CBR3 or AKR1C3.
- 15-keto-prostaglandin F2alpha + H+ + NADH -> NAD+ + prostaglandin F2alpha in the cytosol. HMR_1328, no gene assigned.
- NAD+ + prostaglandin F2alpha -> 15-keto-prostaglandin F2alpha + H+ + NADH in the cytosol. (reversible), no gene assigned.
- H2O + prostaglandin J2 -> prostaglandin D2 in the endoplasmic reticulum. HMR_1333, no gene assigned.
- prostaglandin D2 -> H2O + prostaglandin J2 in the endoplasmic reticulum. (reversible), no gene assigned.
- prostaglandin D2 -> delta-12-prostaglandin J2 + H2O in the endoplasmic reticulum. (reversible), no gene assigned.
- delta-12-prostaglandin J2 + H2O -> prostaglandin D2 in the endoplasmic reticulum. HMR_1335, no gene assigned.
- 2-arachidonoylglycerol + O2 -> 12-hydroperoxyeicosatetraenoate-glyceryl-ester in the cytosol. HMR_1350, encoded by PTGS2 or PTGS1.
- 1-lyso-2-arachidonoyl-phosphatidate + H2O -> 2-arachidonoylglycerol + Pi in the cytosol. HMR_1352, encoded by PLPP1 or LPIN2 or PLPPR2 or PLPPR4 or PLPPR3 or LPIN3 or LPIN1 or PLPP2 or PLPP5 or PLPP3 or PLPP4.
- 2-arachidonoylglycerol + Pi -> 1-lyso-2-arachidonoyl-phosphatidate + H2O in the cytosol. (reversible), encoded by PLPP1 or LPIN2 or PLPPR2 or PLPPR4 or PLPPR3 or LPIN3 or LPIN1 or PLPP2 or PLPP5 or PLPP3 or PLPP4.
- arachidonate + O2 -> 8-peroxy-(5Z,9E,11Z,14Z)-eicosatetraenoate + H+ in the cytosol. HMR_1355, no gene assigned.
- 8-peroxy-(5Z,9E,11Z,14Z)-eicosatetraenoate + ascorbate + O2 -> 5,9-cyclo-6,8-cycloperoxy-12-hydroperoxy-(10E,14Z)-eicosadienoate + monodehydroascorbate in the cytosol. HMR_1356, no gene assigned.
- 5,9-cyclo-6,8-cycloperoxy-12-hydroperoxy-(10E,14Z)-eicosadienoate + ascorbate + 2 H+ -> 5,9-cyclo-6,8,12-trihydroxy-(10E,14Z)-eicosadienoic acid + dehydroascorbic acid + H2O in the cytosol. (reversible), no gene assigned.
- 5,9-cyclo-6,8,12-trihydroxy-(10E,14Z)-eicosadienoic acid + dehydroascorbic acid + H2O -> 5,9-cyclo-6,8-cycloperoxy-12-hydroperoxy-(10E,14Z)-eicosadienoate + ascorbate + 2 H+ in the cytosol. HMR_1357, no gene assigned.
- 9-peroxy-(5Z,7E,11Z,14Z)-eicosatetraenoate + ascorbate + O2 -> 9,11-cycloperoxy-5-hydroperoxy-(6E,14Z)-eicosadienoate + monodehydroascorbate in the cytosol. HMR_1359, no gene assigned.
- 9,11-cycloperoxy-5-hydroperoxy-(6E,14Z)-eicosadienoate + ascorbate + 2 H+ -> 5,9,11-trihydroxyprosta-(6E,14Z)-dien-1-oate + dehydroascorbic acid + H2O in the cytosol. (reversible), no gene assigned.
- 5,9,11-trihydroxyprosta-(6E,14Z)-dien-1-oate + dehydroascorbic acid + H2O -> 9,11-cycloperoxy-5-hydroperoxy-(6E,14Z)-eicosadienoate + ascorbate + 2 H+ in the cytosol. HMR_1360, no gene assigned.
- 11-peroxy-(5Z,8Z,12E,14Z)-eicosatetraenoate + ascorbate + O2 -> 9,11-cycloperoxy-15-hydroperoxy-(5Z,13E)-eicosadienoate + monodehydroascorbate in the cytosol. HMR_1362, no gene assigned.
- 9,11-cycloperoxy-15-hydroperoxy-(5Z,13E)-eicosadienoate + 4 H+ -> 9,11,15-trihydroxyprosta-(5Z,13E)-dien-1-oate + H2O in the cytosol. (reversible), no gene assigned.
- 9,11,15-trihydroxyprosta-(5Z,13E)-dien-1-oate + H2O -> 9,11-cycloperoxy-15-hydroperoxy-(5Z,13E)-eicosadienoate + 4 H+ in the cytosol. HMR_1363, no gene assigned.
- 12-peroxy-(5Z,8Z,10E,14Z)-eicosatetraenoate + ascorbate + O2 -> 11,15-cyclo-12,14-cycloperoxy-8-hydroperoxy-(5Z,9E)-eicosadienoate + monodehydroascorbate in the cytosol. HMR_1365, no gene assigned.
- 11,15-cyclo-12,14-cycloperoxy-8-hydroperoxy-(5Z,9E)-eicosadienoate + 4 H+ -> 11,15-cyclo-8,12,14-trihydroxy-(5Z,9E)-eicosadienoic acid + H2O in the cytosol. HMR_1366, no gene assigned.
- 11,15-cyclo-8,12,14-trihydroxy-(5Z,9E)-eicosadienoic acid + H2O -> 11,15-cyclo-12,14-cycloperoxy-8-hydroperoxy-(5Z,9E)-eicosadienoate + 4 H+ in the cytosol. (reversible), no gene assigned.
- 9-peroxy-(5Z,7E,11Z,14Z)-eicosatetraenoate + H+ -> arachidonate + O2- in the cytosol. HMR_1358, no gene assigned.
- arachidonate + O2- -> 9-peroxy-(5Z,7E,11Z,14Z)-eicosatetraenoate + H+ in the cytosol. (reversible), no gene assigned.
- arachidonate + O2- -> 11-peroxy-(5Z,8Z,12E,14Z)-eicosatetraenoate + H+ in the cytosol. (reversible), no gene assigned.
- 11-peroxy-(5Z,8Z,12E,14Z)-eicosatetraenoate + H+ -> arachidonate + O2- in the cytosol. HMR_1361, no gene assigned.
- arachidonate + O2- -> 12-peroxy-(5Z,8Z,10E,14Z)-eicosatetraenoate + H+ in the cytosol. (reversible), no gene assigned.
- 12-peroxy-(5Z,8Z,10E,14Z)-eicosatetraenoate + H+ -> arachidonate + O2- in the cytosol. HMR_1364, no gene assigned.